PR_BR_Cellulose (itsamit/BovineGut): Benzoate degradation
Organism: an organism or community that the file does not name
3 reactions and 3 genes.
The model file names no subsystems; reactions are grouped by the subsystem or pathway that their identifiers have in BiGG, VMH, KEGG or MetaCyc, so a group may be only a fragment of its pathway.

reaction | equation | compartment | EC | gene rule | PMID
4-Carboxymuconolactone carboxy-lyase | 4-Carboxymuconolactone + H+ -> 3-oxoadipate-enol-lactone + CO2 | c0br | 4.1.1.44 | fig|6666666.1104739.peg.206 or fig|6666666.1104739.peg.371 | -
rxn11610 | 4-Carboxy-2-hydroxymuconate semialdehyde + H2O <-> 4-Methylene-2-oxoglutarate + Formate + H+ | c0pr | 3.7.1.- | fig|6666666.670881.peg.1149 | -
rxn03873 | 6-Ketoxycyclohex-1-ene-1-carboxyl-CoA + 2 H2O <-> 3-Hydroxypimelyl-CoA + H+ | c0pr | 3.7.1.-, 3.7.1.21 | fig|6666666.670881.peg.1149 | -